Tyrosine metabolism in Listeria monocytogenes
Subsystem of Listeria_monocytogenes_4a_L99 (opencobra/cobratoolbox), a genome-scale metabolic model of Listeria monocytogenes. It holds 3 reactions and 3 genes.

reaction | equation | compartment | EC | gene rule | PMID
prephenate dehydrogenase | NAD+ + Prephenate → CO2 + NADH + 3-(4-hydroxyphenyl)pyruvate | cytosol | 1.3.1.12 | 565047.3.peg.2007 | -
tyrosine transaminase | 2-Oxoglutarate + L-tyrosine ⇌ L-glutamate(1-) + 3-(4-hydroxyphenyl)pyruvate | cytosol | 2.6.1.1, 2.6.1.5, 2.6.1.57 | 565047.3.peg.2008 and (565047.3.peg.2404 or 565047.3.peg.2008) | -
PrephenateNADP+ oxidoreductase(decarboxylating) | NADP+ + Prephenate → NADPH + CO2 + 3-(4-hydroxyphenyl)pyruvate | cytosol | 1.3.1.13 | 565047.3.peg.2007 | -

Genes: 565047.3.peg.2007, 565047.3.peg.2008, 565047.3.peg.2404